Unassigned in Salmonella enterica subsp enterica serovar Enteritidis str CDC 2010K 1575
Subsystem of AGORA2 Salmonella enterica subsp enterica serovar Enteritidis str CDC 2010K 1575, a genome-scale metabolic model of Salmonella enterica subsp enterica serovar Enteritidis str CDC 2010K 1575, version 2.01. It holds 6 reactions and 12 genes.

reaction | equation | compartment | EC | gene rule | PMID
Oxaloacetate Decarboxylase | proton + Oxaloacetate -> Carbon dioxide + Pyruvate | cytosol | 1.1.1.38, 1.1.1.40, 4.1.1.-, 4.1.1.3 | (SEEE1575_RS29425 or SEEE1575_RS33180 or SEEE1575_RS27095) or (SEEE1575_RS43060 or SEEE1575_RS33185) or (SEEE1575_RS43055 or SEEE1575_RS33190) | -
Propanoate:CoA ligase (AMP-forming) irreversible | ATP + proton + Propionate -> Propinol adenylate + Diphosphate | cytosol | - | SEEE1575_RS36410 | -
Propinol Adenylate:Coa Ligase (AMP-Forming) Ec:6.2.1.17 Ec:6.2.1.1 | Propinol adenylate + Coenzyme A <-> AMP + proton + Propanoyl-CoA | cytosol | 6.2.1.17 | SEEE1575_RS36410 | -
ATP:(R)-Glycerate 3-Phosphotransferase Ec:2.7.1.31 | ATP + D-glycerate -> 3-Phospho-D-glycerate + ADP + proton | cytosol | 2.7.1.31 | SEEE1575_RS30150 or SEEE1575_RS35120 or SEEE1575_RS27505 | -
Isocitrate:NADP+ Oxidoreductase (Decarboxylating) Ec:1.1.1.42 | Isocitrate + Nicotinamide adenine dinucleotide phosphate <-> oxalatosuccinate(3-) + proton + Nicotinamide adenine dinucleotide phosphate - reduced | cytosol | 1.1.1.42 | SEEE1575_RS43660 | -
Oxalosuccinate:NADP+ Oxidoreductase (Decarboxylating) Ec:1.1.1.42 | oxalatosuccinate(3-) + proton -> 2-Oxoglutarate + Carbon dioxide | cytosol | 1.1.1.42 | SEEE1575_RS43660 | -

Genes: SEEE1575_RS29425, SEEE1575_RS33180, SEEE1575_RS27095, SEEE1575_RS43060, SEEE1575_RS33185, SEEE1575_RS43055, SEEE1575_RS33190, SEEE1575_RS43660, SEEE1575_RS36410, SEEE1575_RS30150, SEEE1575_RS35120, SEEE1575_RS27505